A KEGG organism pathway
Organism: Paenarthrobacter sp. NyZ202 (Prokaryotes > Bacteria > Actinomycetota > Paenarthrobacter)
The steps and any description are KEGG's general ones. This genome's genes are matched to them by orthology.
Only part of this genome's gene assignments is listed here.

Reaction sequence 1 (genes listed for only part of it):
Step 1: Phosphoenolpyruvate + D-Erythrose 4-phosphate => 2-Dehydro-3-deoxy-D-arabino-heptonate 7-phosphate. Reaction R01826.
Step 2: 2-Dehydro-3-deoxy-D-arabino-heptonate 7-phosphate => 3-Dehydroquinate. 2-Dehydro-3-deoxy-D-arabino-heptonate 7-phosphate <=> 3-Dehydroquinate + Orthophosphate (R03083, EC 4.2.3.4). Catalysed by 3-dehydroquinate synthase: aroB (ACPFL9_11745).
Step 3: 3-Dehydroquinate <=> 3-Dehydroshikimate. 3-Dehydroquinate <=> 3-Dehydroshikimate + H2O (R03084, EC 4.2.1.10). Catalysed by 3-dehydroquinate dehydratase II: aroQ (ACPFL9_16715).
Step 4: 3-Dehydroshikimate <=> Shikimate. Reaction R02413.
Step 5: Shikimate => Shikimate 3-phosphate. Reaction R02412.
Step 6: Shikimate 3-phosphate <=> 5-O-(1-Carboxyvinyl)-3-phosphoshikimate. Phosphoenolpyruvate + Shikimate 3-phosphate <=> Orthophosphate + 5-O-(1-Carboxyvinyl)-3-phosphoshikimate (R03460, EC 2.5.1.19). Catalysed by 3-phosphoshikimate 1-carboxyvinyltransferase: aroA (ACPFL9_13510).
Step 7: 5-O-(1-Carboxyvinyl)-3-phosphoshikimate => Chorismate. 5-O-(1-Carboxyvinyl)-3-phosphoshikimate <=> Chorismate + Orthophosphate (R01714, EC 4.2.3.5). Catalysed by chorismate synthase: aroC (ACPFL9_11755).

Further reactions:
* Indoleglycerol phosphate <=> L-Tryptophan. L-Serine + Indoleglycerol phosphate <=> L-Tryptophan + D-Glyceraldehyde 3-phosphate + H2O (R02722, EC 4.2.1.20). Catalysed by tryptophan synthase alpha chain: trpA (ACPFL9_09070).
* Phenylpyruvate <=> L-Phenylalanine. L-Phenylalanine + 2-Oxoglutarate <=> Phenylpyruvate + L-Glutamate (R00694, EC 2.6.1.1). Catalysed by aspartate aminotransferase: ACPFL9_15145, ACPFL9_19720.
* 3-(4-Hydroxyphenyl)pyruvate <=> L-Tyrosine. L-Tyrosine + 2-Oxoglutarate <=> 3-(4-Hydroxyphenyl)pyruvate + L-Glutamate (R00734, EC 2.6.1.1). Catalysed by aspartate aminotransferase: ACPFL9_15145, ACPFL9_19720.
* Indoleglycerol phosphate <=> Indole. Indoleglycerol phosphate <=> Indole + D-Glyceraldehyde 3-phosphate (R02340, EC 4.2.1.20). Catalysed by tryptophan synthase alpha chain: trpA.
* Indole => L-Tryptophan. L-Serine + Indole <=> L-Tryptophan + H2O (R00674, EC 4.2.1.20). Catalysed by tryptophan synthase alpha chain: trpA.

Name of this pathway: Phenylalanine, tyrosine and tryptophan biosynthesis - Paenarthrobacter sp. NyZ202
KEGG pathway pany00400
Class: Metabolism > Amino acid metabolism

Modules complete in this genome:
* Shikimate pathway, phosphoenolpyruvate + erythrose-4P => chorismate (M00022)
